One subsystem of SRR9205638.asm1 (Gibbons-Lab/2021_microbiome_course_data), a genome-scale metabolic model of an organism or community that the file does not name: 28 reactions and 28 genes.
The model file names no subsystems; reactions are grouped by the subsystem or pathway that their identifiers have in BiGG, VMH, KEGG or MetaCyc, so a group may be only a fragment of its pathway.

1. Adenylosuccinate synthase, EC 6.3.4.4
   L-Aspartate + GTP + IMP → N6-(1,2-Dicarboxyethyl)-AMP + GDP + 2 H+ + Phosphate  (cytosol)
   Genes: k141_58_73
   Rhea 15753, 15754; KEGG R01135; MetaNetX MNXR95495

2. Adenylsuccinate lyase, EC 4.3.2.2
   N6-(1,2-Dicarboxyethyl)-AMP ⇌ AMP + Fumarate  (cytosol)
   Genes: k141_61_345
   Rhea 16853, 16854; KEGG R01083; MetaNetX MNXR95493

3. Adenylosuccinate lyase, EC 4.3.2.2
   (S)-2-[5-Amino-1-(5-phospho-D-ribosyl)imidazole-4-carboxamido]succinate ⇌ 5-Amino-1-(5-Phospho-D-ribosyl)imidazole-4-carboxamide + Fumarate  (cytosol)
   Genes: k141_61_345
   Rhea 23920, 23921; KEGG R04559; MetaNetX MNXR108966

4. Phosphoribosylaminoimidazolecarboxamide formyltransferase, EC 2.1.2.3
   10-Formyltetrahydrofolate + 5-Amino-1-(5-Phospho-D-ribosyl)imidazole-4-carboxamide ⇌ 5-Formamido-1-(5-phospho-D-ribosyl)imidazole-4-carboxamide + 5,6,7,8-Tetrahydrofolate  (cytosol)
   Genes: k141_22_20
   Rhea 22192, 22193; KEGG R04560; MetaNetX MNXR95639

5. IMP cyclohydrolase, EC 2.1.2.3, 3.5.4.10
   H2O + IMP ⇌ 5-Formamido-1-(5-phospho-D-ribosyl)imidazole-4-carboxamide  (cytosol)
   Genes: k141_22_20
   Rhea 18445, 18446; KEGG R01127; MetaNetX MNXR100783

6. Phosphoribosylglycinamide formyltransferase, EC 2.1.2.2
   10-Formyltetrahydrofolate + N1-(5-Phospho-D-ribosyl)glycinamide ⇌ N2-Formyl-N1-(5-phospho-D-ribosyl)glycinamide + H+ + 5,6,7,8-Tetrahydrofolate  (cytosol)
   Genes: k141_22_19 or k141_22_21 or k141_30_37
   Rhea 15053, 15054; KEGG R04325; MetaNetX MNXR99623

7. Phosphoribosylformylglycinamidine synthase, EC 6.3.5.3
   ATP + N2-Formyl-N1-(5-phospho-D-ribosyl)glycinamide + L-Glutamine + H2O → ADP + 2-(Formamido)-N1-(5-phospho-D-ribosyl)acetamidine + L-Glutamate + 2 H+ + Phosphate  (cytosol)
   Genes: k141_22_15
   Rhea 17129, 17130; MetaNetX MNXR138721

8. Phosphoribosylaminoimidazole synthase, EC 6.3.3.1
   ATP + 2-(Formamido)-N1-(5-phospho-D-ribosyl)acetamidine → ADP + 5-amino-1-(5-phospho-D-ribosyl)imidazole + H+ + Phosphate  (cytosol)
   Genes: k141_22_18 or k141_22_21
   Rhea 23032, 23033; MetaNetX MNXR138720

9. Phosphoribosylaminoimidazole carboxylase, EC 6.3.4.18
   5-amino-1-(5-phospho-D-ribosyl)imidazole + ATP + Bicarbonate → 5-phosphoribosyl-5-carboxyaminoimidazole + ADP + H+ + Phosphate  (cytosol)
   Genes: k141_22_13 or k141_22_14
   Rhea 19317, 19318; MetaNetX MNXR95644

10. Phosphoribosylaminoimidazole carboxylase (mutase rxn), EC 5.4.99.18
   5-amino-1-(5-phospho-D-ribosyl)imidazole-4-carboxylate ⇌ 5-phosphoribosyl-5-carboxyaminoimidazole  (cytosol)
   Genes: k141_22_13
   Rhea 13193, 13194; KEGG R07405; MetaNetX MNXR95645

11. Fumarate dependent DHORD, EC 1.3.98.1
   (S)-Dihydroorotate + Fumarate → Orotate + Succinate  (cytosol)
   Genes: k141_2_150 or k141_2_174 or k141_2_8
   Rhea 30059, 30060; KEGG R01867; MetaNetX MNXR97425

12. Orotate phosphoribosyltransferase, EC 2.4.2.10
   Orotidine 5'-phosphate + Diphosphate ⇌ Orotate + 5-Phospho-alpha-D-ribose 1-diphosphate  (cytosol)
   Genes: k141_2_4
   Rhea 10380, 10381; KEGG R01870; MetaNetX MNXR102231

13. Glutamine phosphoribosyldiphosphate amidotransferase, EC 2.4.2.14
   L-Glutamine + H2O + 5-Phospho-alpha-D-ribose 1-diphosphate → L-Glutamate + Diphosphate + 5-Phospho-beta-D-ribosylamine  (cytosol)
   Genes: k141_22_17
   Rhea 14905, 14906; KEGG R01072; MetaNetX MNXR100287

14. Phosphoribosylglycinamide synthase, EC 6.3.4.13
   ATP + Glycine + 5-Phospho-beta-D-ribosylamine ⇌ ADP + N1-(5-Phospho-D-ribosyl)glycinamide + H+ + Phosphate  (cytosol)
   Genes: k141_22_18 or k141_22_21
   KEGG R04144; MetaNetX MNXR103139

15. GAR transformylase-T, EC 2.1.2.-
   ATP + Formate + N1-(5-Phospho-D-ribosyl)glycinamide → ADP + N2-Formyl-N1-(5-phospho-D-ribosyl)glycinamide + H+ + Phosphate  (cytosol)
   Genes: k141_22_19 or k141_30_37
   Rhea 24829, 24830; KEGG R06974; MetaNetX MNXR100042

16. Aspartate carbamoyltransferase, EC 2.1.3.2
   L-Aspartate + Carbamoyl phosphate → N-Carbamoyl-L-aspartate + H+ + Phosphate  (cytosol)
   Genes: k141_2_10 or k141_2_3 or (k141_2_12 and k141_2_3)
   Rhea 20013, 20014; KEGG R01397; MetaNetX MNXR96080

17. Dihydroorotase, EC 3.5.2.3
   (S)-Dihydroorotate + H2O ⇌ N-Carbamoyl-L-aspartate + H+  (cytosol)
   Genes: k141_2_12 or k141_2_3
   Rhea 24296, 24297; KEGG R01993; MetaNetX MNXR97428

18. CTP synthase (glutamine), EC 6.3.4.2
   ATP + L-Glutamine + H2O + UTP → ADP + CTP + L-Glutamate + 2 H+ + Phosphate  (cytosol)
   Genes: k141_20_67
   Rhea 26426, 26427; KEGG R00573; MetaNetX MNXR96945

19. Dihydoorotic acid dehydrogenase (quinone8)
   (S)-Dihydroorotate + Ubiquinone-8 → Orotate + Ubiquinol-8  (cytosol)
   Genes: k141_2_150 or k141_2_9 or (k141_2_8 and k141_2_9)
   Rhea 28687, 28688; MetaNetX MNXR97418

20. Dihydroorotic acid (menaquinone-8)
   (S)-Dihydroorotate + Menaquinone 8 → Menaquinol 8 + Orotate  (cytosol)
   Genes: k141_2_150 or (k141_2_8 and k141_2_9)
   Rhea 29199, 29200; MetaNetX MNXR97421

21. Dihydoorotic acid dehydrogenase  irreversible, EC 1.3.99.11
   (S)-Dihydroorotate + O2 → Hydrogen peroxide + Orotate  (cytosol)
   Genes: k141_2_150 or (k141_2_8 and k141_2_9)
   Rhea 15441, 15442; MetaNetX MNXR97426

22. IMP dehydrogenase, EC 1.1.1.205
   H2O + IMP + Nicotinamide adenine dinucleotide → H+ + Nicotinamide adenine dinucleotide - reduced + Xanthosine 5'-phosphate  (cytosol)
   Genes: k141_41_30
   Rhea 11708, 11709; KEGG R01130; MetaNetX MNXR100830

23. GMP synthase, EC 6.3.5.2
   ATP + Ammonium + Xanthosine 5'-phosphate → AMP + GMP + 2 H+ + Diphosphate  (cytosol)
   Genes: k141_41_29
   Rhea 18301, 18302; KEGG R01230; MetaNetX MNXR100383

24. Guanylate kinase  GMPdATP, EC 2.7.4.8
   DATP + GMP ⇌ DADP + GDP  (cytosol)
   Genes: k141_53_161
   MetaNetX MNXR100145

25. GMP synthase, EC 6.3.5.2
   ATP + L-Glutamine + H2O + Xanthosine 5'-phosphate → AMP + L-Glutamate + GMP + 2 H+ + Diphosphate  (cytosol)
   Genes: k141_41_29
   Rhea 11680, 11681; KEGG R01231; MetaNetX MNXR100384

26. Orotidine-5'-phosphate decarboxylase, EC 4.1.1.23
   H+ + Orotidine 5'-phosphate → CO2 + UMP  (cytosol)
   Genes: k141_2_7
   Rhea 11596, 11597; KEGG R00965; MetaNetX MNXR102190

27. Phosphoribosylaminoimidazolesuccinocarboxamide synthase, EC 6.3.2.6
   5-amino-1-(5-phospho-D-ribosyl)imidazole-4-carboxylate + L-Aspartate + ATP → (S)-2-[5-Amino-1-(5-phospho-D-ribosyl)imidazole-4-carboxamido]succinate + ADP + H+ + Phosphate  (cytosol)
   Genes: k141_22_16
   Rhea 22628, 22629; KEGG R04591; MetaNetX MNXR108987

28. YUMP synthetase
   Alpha-D-Ribose 5-phosphate + Uracil ⇌ H2O + Pseudouridine 5 phosphate  (cytosol)
   Genes: k141_19_292 or k141_58_80 or (k141_34_16 and k141_58_80)
   MetaNetX MNXR103310

Genes: k141_61_345, k141_58_73, k141_22_20, k141_22_13, k141_22_14, k141_2_10, k141_2_3, k141_2_12, k141_20_67, k141_2_150, k141_2_9, k141_2_8, k141_2_174, k141_22_19, k141_22_21, k141_30_37, k141_53_161, k141_22_17, k141_41_29, k141_41_30, k141_2_7, k141_2_4, k141_22_18, k141_22_16, k141_22_15, k141_19_292, k141_58_80, k141_34_16

Subsystem: Purine and Pyrimidine Biosynthesis